# Metabolic pathways - Paenibacillus sp. lzh-N1 (part 3 of 3)
KEGG pathway plzh01100
Organism: Paenibacillus sp. lzh-N1 (Prokaryotes > Bacteria > Bacilli > Paenibacillus)
The steps and any description are KEGG's general ones. This genome's genes are matched to them by orthology.
Only part of this genome's gene assignments is listed here.

## Further reactions
- Crotonoyl-CoA <=> Butanoyl-CoA. Butanoyl-CoA + NAD+ <=> Crotonoyl-CoA + NADH + H+ (R01171, EC 1.3.1.44). Catalysed by enoyl-[acyl-carrier protein] reductase / trans-2-enoyl-CoA reductase (NAD+): C0638_14920, C0638_24430.
- Fumarate <=> L-Aspartate. L-Aspartate <=> Fumarate + Ammonia (R00490, EC 4.3.1.1). Catalysed by aspartate ammonia-lyase: C0638_18790.
- L-Glutamate <=> L-Glutamine. L-Glutamine + H2O <=> L-Glutamate + Ammonia (R00256, EC 3.5.1.2). Catalysed by glutaminase: glsA (C0638_20060).
- L-Glutamate <=> D-Glutamate (R00260, EC 5.1.1.3). Catalysed by glutamate racemase: murI (C0638_22565).
- Pyridoxine <=> Pyridoxine phosphate. ATP + Pyridoxine <=> ADP + Pyridoxine phosphate (R01909, EC 2.7.1.35). Catalysed by pyridoxine kinase: thiD (C0638_11750).
- Acetaldehyde <=> Acetate. Acetaldehyde + NAD+ + H2O <=> Acetate + NADH + H+ (R00710, EC 1.2.1.3). Catalysed by aldehyde dehydrogenase (NAD+): C0638_07355.
- alpha-D-Ribose 1,2-cyclic phosphate 5-phosphate <=> D-Ribose 1,5-bisphosphate. alpha-D-Ribose 1,2-cyclic phosphate 5-phosphate + H2O <=> D-Ribose 1,5-bisphosphate (R10205, EC 3.1.4.55). Catalysed by phosphoribosyl 1,2-cyclic phosphate phosphodiesterase: C0638_01075.
- Pyruvate <=> Acetyl-CoA. Pyruvate + CoA + NAD+ <=> Acetyl-CoA + CO2 + NADH + H+ (R00209, EC 1.2.1.104). Catalysed by pyruvate dehydrogenase E1 component subunit alpha: pdhA (C0638_19530); dihydrolipoyl dehydrogenase: lpdA.
- Pyruvate <=> Acetyl-CoA. Acetyl-CoA + Formate <=> CoA + Pyruvate (R00212, EC 2.3.1.54). Catalysed by formate C-acetyltransferase: pflB (C0638_17820).
- Phosphoenolpyruvate <=> Pyruvate. Nucleoside triphosphate + Pyruvate <=> NDP + Phosphoenolpyruvate (R02320, EC 2.7.1.40). Catalysed by pyruvate kinase: pyk.
- 2-Oxoglutarate <=> Succinyl-CoA. 2-Oxoglutarate + CoA + NAD+ <=> Succinyl-CoA + CO2 + NADH + H+ (R08549, EC 1.2.1.105). Catalysed by dihydrolipoyl dehydrogenase: lpdA.
- D-Glutamate <=> D-Glutamine. D-Glutamine + H2O <=> D-Glutamate + Ammonia (R01579, EC 3.5.1.2). Catalysed by glutaminase: glsA.
- (S)-Methylmalonate semialdehyde <=> Methylmalonate. (S)-Methylmalonate semialdehyde + NAD+ + H2O <=> Methylmalonate + NADH + H+ (R03869, EC 1.2.1.3). Catalysed by aldehyde dehydrogenase (NAD+): C0638_07355.
- Mandelonitrile <=> Prunasin. Prunasin + H2O <=> Mandelonitrile + D-Glucose (R02558, EC 3.2.1.21). Catalysed by beta-glucosidase: C0638_06145.
- Prunasin <=> Amygdalin. Prunasin + D-Glucose <=> Amygdalin + H2O (R02985, EC 3.2.1.21). Catalysed by beta-glucosidase: C0638_06145.
- Quercetin <=> Isoquercitrin. Isoquercitrin + H2O <=> Quercetin + beta-D-Glucose (R13065, EC 3.2.1.21). Catalysed by beta-glucosidase: C0638_06145.
- Itaconate <=> Itaconyl-CoA. ATP + Itaconate + CoA <=> ADP + Orthophosphate + Itaconyl-CoA (R02404, EC 6.2.1.5). Catalysed by succinyl-CoA synthetase alpha subunit: C0638_23335.
- Glycerone phosphate <=> Methylglyoxal. Glycerone phosphate <=> Methylglyoxal + Orthophosphate (R01016, EC 4.2.3.3). Catalysed by methylglyoxal synthase: mgsA (C0638_18585).
- GTP <=> Guanosine 3'-diphosphate 5'-triphosphate. ATP + GTP <=> AMP + Guanosine 3'-diphosphate 5'-triphosphate (R00429, EC 2.7.6.5). Catalysed by GTP diphosphokinase / guanosine-3',5'-bis(diphosphate) 3'-diphosphatase: C0638_14330.
- Guanosine 3',5'-bis(diphosphate) <=> GDP. Guanosine 3',5'-bis(diphosphate) + H2O <=> GDP + Diphosphate (R00336, EC 3.1.7.2). Catalysed by GTP diphosphokinase / guanosine-3',5'-bis(diphosphate) 3'-diphosphatase: C0638_14330.
- GDP <=> GTP. GTP + Pyruvate <=> GDP + Phosphoenolpyruvate (R00430, EC 2.7.1.40). Catalysed by pyruvate kinase: pyk.
- Guanine <=> GMP. GMP + Diphosphate <=> Guanine + 5-Phospho-alpha-D-ribose 1-diphosphate (R01229, EC 2.4.2.22, 2.4.2.8). Catalysed by hypoxanthine phosphoribosyltransferase: hpt (C0638_07465); xanthine phosphoribosyltransferase: C0638_24050.
- Xanthine <=> Xanthosine 5'-phosphate. Xanthosine 5'-phosphate + Diphosphate <=> Xanthine + 5-Phospho-alpha-D-ribose 1-diphosphate (R02142, EC 2.4.2.22, 2.4.2.8). Catalysed by hypoxanthine phosphoribosyltransferase: hpt; xanthine phosphoribosyltransferase: C0638_24050.
- Xanthosine <=> Xanthine. Xanthosine + Orthophosphate <=> Xanthine + alpha-D-Ribose 1-phosphate (R02297, EC 2.4.2.1). Catalysed by purine-nucleoside phosphorylase: deoD.
- Deoxyguanosine <=> Guanine. Deoxyguanosine + Orthophosphate <=> Guanine + 2-Deoxy-D-ribose 1-phosphate (R01969, EC 2.4.2.1). Catalysed by purine-nucleoside phosphorylase: deoD.
- GTP <=> dGTP. GTP + Formate <=> dGTP + CO2 + H2O (R11633, EC 1.1.98.6). Catalysed by ribonucleoside-triphosphate reductase (formate): nrdD (C0638_09445).
- Tetrahydrofolate <=> 10-Formyltetrahydrofolate. 10-Formyltetrahydrofolate + H2O <=> Formate + Tetrahydrofolate (R00944, EC 3.5.1.10). Catalysed by formyltetrahydrofolate deformylase: purU (C0638_01120).
- Adenosine <=> Adenine. Adenosine + Orthophosphate <=> Adenine + alpha-D-Ribose 1-phosphate (R01561, EC 2.4.2.1). Catalysed by purine-nucleoside phosphorylase: deoD.
- dATP <=> dADP. dATP + Pyruvate <=> dADP + Phosphoenolpyruvate (R01138, EC 2.7.1.40). Catalysed by pyruvate kinase: pyk.
- Deoxyadenosine <=> Adenine. Deoxyadenosine + Orthophosphate <=> Adenine + 2-Deoxy-D-ribose 1-phosphate (R02557, EC 2.4.2.1). Catalysed by purine-nucleoside phosphorylase: deoD.
- ATP <=> dATP. ATP + Formate <=> dATP + CO2 + H2O (R11634, EC 1.1.98.6). Catalysed by ribonucleoside-triphosphate reductase (formate): nrdD.
- Methanesulfonic acid <=> Sulfite. Methanesulfonic acid + Reduced FMN + Oxygen <=> FMN + Sulfite + H2O + Formaldehyde (R10206, EC 1.14.14.34, 1.14.14.5). Catalysed by FMN reductase: ssuE (C0638_22300).
- Hypoxanthine <=> Deoxyinosine. Deoxyinosine + Orthophosphate <=> Hypoxanthine + 2-Deoxy-D-ribose 1-phosphate (R02748, EC 2.4.2.1). Catalysed by purine-nucleoside phosphorylase: deoD.
- IMP <=> Hypoxanthine. IMP + Diphosphate <=> Hypoxanthine + 5-Phospho-alpha-D-ribose 1-diphosphate (R01132, EC 2.4.2.8). Catalysed by hypoxanthine phosphoribosyltransferase: hpt.
- 2-Oxobutanoate <=> Propanoyl-CoA. 2-Oxobutanoate + CoA <=> Propanoyl-CoA + Formate (R06987, EC 2.3.1.54). Catalysed by formate C-acetyltransferase: pflB.
- alpha-D-Glucose <=> D-Fructose (R00878, EC 5.3.1.5). Catalysed by xylose isomerase: xylA (C0638_12035).
- D-Fructose 1-phosphate <=> Glycerone phosphate. D-Fructose 1-phosphate <=> Glycerone phosphate + D-Glyceraldehyde (R02568, EC 4.1.2.13). Catalysed by fructose-bisphosphate aldolase, class II: fba.
- D-Fructose 1-phosphate <=> D-Fructose 1,6-bisphosphate. ATP + D-Fructose 1-phosphate <=> ADP + D-Fructose 1,6-bisphosphate (R13203, EC 2.7.1.56). Catalysed by 1-phosphofructokinase: pfkB (C0638_24650).
- D-Mannose <=> D-Mannose 6-phosphate. Protein N(pi)-phospho-L-histidine + D-Mannose <=> Protein histidine + D-Mannose 6-phosphate (R02630, EC 2.7.1.191). Catalysed by mannose PTS system EIIA component: C0638_05490; mannose PTS system EIIAB component: C0638_05485; mannose PTS system EIIC component: C0638_05480; mannose PTS system EIID component: C0638_05475; mannose PTS system EIIBCA component: C0638_08255.
- D-Fructose <=> D-Fructose 1-phosphate. Protein N(pi)-phospho-L-histidine + D-Fructose <=> Protein histidine + D-Fructose 1-phosphate (R03232, EC 2.7.1.202). Catalysed by fructose PTS system EIIBC or EIIC component: C0638_24645.
- alpha-D-Glucose <=> beta-D-Glucose (R01602, EC 5.1.3.3). Catalysed by aldose 1-epimerase: C0638_20010.
- alpha-D-Glucose <=> Dextrin. Dextrin + H2O <=> D-Glucose + Dextrin (R01791, EC 3.2.1.10). Catalysed by oligo-1,6-glucosidase: C0638_05545.
- alpha-D-Glucose 6-phosphate <=> alpha-D-Glucose. Protein N(pi)-phospho-L-histidine + D-Glucose <=> Protein histidine + alpha-D-Glucose 6-phosphate (R02738, EC 2.7.1.199). Catalysed by sugar PTS system EIIA component: C0638_07185; glucose PTS system EIICBA or EIICB component: C0638_14590, C0638_17400.
- Cytidine <=> Cytosine. Cytidine + Orthophosphate <=> Cytosine + alpha-D-Ribose 1-phosphate (R02296, EC 2.4.2.2). Catalysed by pyrimidine-nucleoside phosphorylase: deoA.
- dUTP <=> UTP. UTP + Formate <=> dUTP + CO2 + H2O (R11635, EC 1.1.98.6). Catalysed by ribonucleoside-triphosphate reductase (formate): nrdD.
- CTP <=> dCTP. CTP + Formate <=> dCTP + CO2 + H2O (R11636, EC 1.1.98.6). Catalysed by ribonucleoside-triphosphate reductase (formate): nrdD.
- L-Serine <=> Dehydroalanine. L-Serine <=> Dehydroalanine + H2O (R00590, EC 4.3.1.17). Catalysed by L-serine dehydratase: sdaAB, sdaAA.
- Uroporphyrinogen I <=> Coproporphyrinogen I. Uroporphyrinogen I <=> Coproporphyrinogen I + 4 CO2 (R04972, EC 4.1.1.37). Catalysed by uroporphyrinogen decarboxylase: C0638_24305.
- Hydroxyproline <=> L-1-Pyrroline-3-hydroxy-5-carboxylate. Hydroxyproline + NAD+ <=> L-1-Pyrroline-3-hydroxy-5-carboxylate + NADH + H+ (R03291, EC 1.5.1.2). Catalysed by pyrroline-5-carboxylate reductase: proC.
- Hydroxyproline <=> L-1-Pyrroline-3-hydroxy-5-carboxylate. Hydroxyproline + NADP+ <=> L-1-Pyrroline-3-hydroxy-5-carboxylate + NADPH + H+ (R03293, EC 1.5.1.2). Catalysed by pyrroline-5-carboxylate reductase: proC.
- alpha-D-Ribose 1-phosphate <=> D-Ribose 5-phosphate (R01057, EC 5.4.2.7). Catalysed by phosphopentomutase: deoB (C0638_11670).
- Thiamin diphosphate <=> Thiamin monophosphate. Thiamin diphosphate + H2O <=> Thiamin monophosphate + Orthophosphate (R00615, EC 3.6.1.-). Catalysed by ribosome biogenesis GTPase / thiamine phosphate phosphatase: rsgA.
- Links Ubiquinol and Ubiquinone. 2 Ubiquinol + Oxygen + 4 H+ <=> 2 Ubiquinone + 2 H2O + 4 H+ (R11325, EC 7.1.1.7). Catalysed by cytochrome bd ubiquinol oxidase subunit II: cydB (C0638_11900).
- Links Ubiquinol and Ubiquinone. 2 Ubiquinol + Oxygen + 8 H+ <=> 2 Ubiquinone + 2 H2O + 8 H+ (R11335, EC 7.1.1.3). Catalysed by cytochrome o ubiquinol oxidase subunit II: cyoA (C0638_11950).
- UDP-N-acetylmuramoyl-L-alanyl-gamma-D-glutamyl-meso-2,6-diaminopimelate <=> UDP-N-acetylmuramoyl-L-alanyl-D-glutamyl-6-carboxy-L-lysyl-D-alanyl-D-alanine. ATP + UDP-N-acetylmuramoyl-L-alanyl-gamma-D-glutamyl-meso-2,6-diaminopimelate + D-Alanyl-D-alanine <=> ADP + Orthophosphate + UDP-N-acetylmuramoyl-L-alanyl-D-glutamyl-6-carboxy-L-lysyl-D-alanyl-D-alanine (R04617, EC 6.3.2.10). Catalysed by UDP-N-acetylmuramoyl-tripeptide--D-alanyl-D-alanine ligase: C0638_16755.
- Sucrose <=> D-Glucose + D-Fructose. Sucrose + H2O <=> D-Fructose + D-Glucose (R00801, EC 3.2.1.10, 3.2.1.26). Catalysed by oligo-1,6-glucosidase: C0638_05545; beta-fructofuranosidase: C0638_11485, C0638_20655.
- D-Glucose <=> Sucrose. D-Glucose + Levan <=> Sucrose + Levan (R05140, EC 2.4.1.10). Catalysed by levansucrase: C0638_04175.
- Cellobiose <=> D-Glucose. Cellobiose + H2O <=> 2 D-Glucose (R00306, EC 3.2.1.21). Catalysed by beta-glucosidase: C0638_06145.
- Cellulose <=> Cellodextrin. Cellulose + H2O <=> Cellulose + Cellodextrin (R11307, EC 3.2.1.4). Catalysed by endoglucanase: C0638_14995.
- Cellodextrin <=> Cellobiose. Cellodextrin + (n-2) H2O <=> (n-2) D-Glucose + Cellobiose (R02887, EC 3.2.1.21). Catalysed by beta-glucosidase: C0638_06145.
- Cellodextrin <=> Cellobiose (R11308, EC 3.2.1.4). Catalysed by endoglucanase: C0638_14995.
- beta-D-Glucoside <=> D-Glucose. beta-D-Glucoside + H2O <=> D-Glucose + ROH (R03527, EC 3.2.1.21). Catalysed by beta-glucosidase: C0638_06145.
- D-Glucuronolactone <=> D-Glucarate. D-Glucuronolactone + NAD+ + 2 H2O <=> D-Glucarate + NADH + H+ (R02957, EC 1.2.1.3). Catalysed by aldehyde dehydrogenase (NAD+): C0638_07355.
- L-Xylulose <=> L-Xylulose 1-phosphate. ATP + L-Xylulose <=> ADP + L-Xylulose 1-phosphate (R01902, EC 2.7.1.5). Catalysed by rhamnulokinase: rhaB (C0638_08560), rhaB (C0638_21805).
- L-Xylulose 1-phosphate <=> Glycolaldehyde. L-Xylulose 1-phosphate <=> Glycerone phosphate + Glycolaldehyde (R01785, EC 4.1.2.19). Catalysed by rhamnulose-1-phosphate aldolase: rhaD (C0638_08550).
- L-Arabinose <=> L-Ribulose (R01761, EC 5.3.1.4). Catalysed by L-arabinose isomerase: C0638_08105.
- Indole-3-acetaldehyde <=> Indole-3-acetate. Indole-3-acetaldehyde + NAD+ + H2O <=> Indole-3-acetate + NADH + H+ (R02678, EC 1.2.1.3). Catalysed by aldehyde dehydrogenase (NAD+): C0638_07355.
- 3-Hydroxyanthranilate <=> Cinnavalininate. 2 3-Hydroxyanthranilate + 4 Oxygen <=> Cinnavalininate + 2 Superoxide + 2 Hydrogen peroxide + 2 H+ (R02670, EC 1.11.1.6). Catalysed by catalase: C0638_20105.
- Nicotinate D-ribonucleoside <=> Nicotinate. Nicotinate D-ribonucleoside + Orthophosphate <=> Nicotinate + alpha-D-Ribose 1-phosphate + H+ (R02295, EC 2.4.2.1). Catalysed by purine-nucleoside phosphorylase: deoD.
- dGDP <=> dGTP. dGTP + Pyruvate <=> dGDP + Phosphoenolpyruvate (R01858, EC 2.7.1.40). Catalysed by pyruvate kinase: pyk.
- dGDP <=> dGMP. ATP + dGMP <=> ADP + dGDP (R02090, EC 2.7.4.8). Catalysed by guanylate kinase: C0638_17585.
- 1,4-beta-D-Mannan <=> D-Mannose. 1,4-beta-D-Mannan + (n-1) H2O <=> n D-Mannose (R01332, EC 3.2.1.78). Catalysed by mannan endo-1,4-beta-mannosidase: C0638_04605.
- L-Alanine <=> Pyruvate. L-Alanine + NAD+ + H2O <=> Pyruvate + Ammonia + NADH + H+ (R00396, EC 1.4.1.1). Catalysed by alanine dehydrogenase: ald (C0638_02555).
- L-Alanine <=> D-Alanine (R00401, EC 5.1.1.1). Catalysed by alanine racemase: alr (C0638_01505).
- Formate <=> Oxalate. Oxalate <=> Formate + CO2 (R00522, EC 4.1.1.2). Catalysed by oxalate decarboxylase: C0638_21515.
- Pyridoxamine phosphate <=> Pyridoxamine. ATP + Pyridoxamine <=> ADP + Pyridoxamine phosphate (R02493, EC 2.7.1.35). Catalysed by pyridoxine kinase: thiD.
- D-Gluconic acid <=> 6-Phospho-D-gluconate. ATP + D-Gluconic acid <=> ADP + 6-Phospho-D-gluconate (R01737, EC 2.7.1.12). Catalysed by gluconokinase: gntK (C0638_05420), gntK (C0638_08210).
- O-Phospho-L-serine <=> L-Cysteine. O-Phospho-L-serine + Hydrogen sulfide <=> L-Cysteine + Orthophosphate (R07274, EC 2.5.1.47). Catalysed by cysteine synthase: cysK.
- Thymine <=> Thymidine. Thymidine + Orthophosphate <=> Thymine + 2-Deoxy-D-ribose 1-phosphate (R01570, EC 2.4.2.2). Catalysed by pyrimidine-nucleoside phosphorylase: deoA.
- Allantoate <=> (S)-Ureidoglycine. Allantoate + H2O <=> (S)-Ureidoglycine + Ammonia + CO2 (R02423, EC 3.5.3.9). Catalysed by allantoate deiminase: C0638_22030.
- Starch <=> Dextrin. Starch <=> Dextrin + Maltose (R02112, EC 3.2.1.1). Catalysed by alpha-amylase: C0638_09010, C0638_21005.
- Maltodextrin <=> Maltose. Maltodextrin + H2O <=> Maltose (R11262, EC 3.2.1.1). Catalysed by alpha-amylase: C0638_09010, C0638_21005.
- Naringenin <=> Naringenin 7-O-beta-D-glucoside. Naringenin 7-O-beta-D-glucoside + H2O <=> Naringenin + beta-D-Glucose (R13081, EC 3.2.1.21). Catalysed by beta-glucosidase: C0638_06145.
- (S)-4-Hydroxymandelonitrile <=> Dhurrin. Dhurrin + H2O <=> (S)-4-Hydroxymandelonitrile + beta-D-Glucose (R10035, EC 3.2.1.21). Catalysed by beta-glucosidase: C0638_06145.
- Reduced FMN <=> FMN. Reduced FMN + NADP+ <=> FMN + NADPH + H+ (R05706, EC 1.5.1.38). Catalysed by FMN reductase: ssuE.
- D-Tagatose 6-phosphate <=> D-Tagatose 1,6-bisphosphate. D-Tagatose 6-phosphate + ATP <=> D-Tagatose 1,6-bisphosphate + ADP (R03236, EC 2.7.1.11). Catalysed by 6-phosphofructokinase 1: pfkA.
- D-Tagatose 6-phosphate <=> D-Tagatose 1,6-bisphosphate. CTP + D-Tagatose 6-phosphate <=> CDP + D-Tagatose 1,6-bisphosphate (R03237, EC 2.7.1.11). Catalysed by 6-phosphofructokinase 1: pfkA.
- D-Tagatose 6-phosphate <=> D-Tagatose 1,6-bisphosphate. UTP + D-Tagatose 6-phosphate <=> UDP + D-Tagatose 1,6-bisphosphate (R03238, EC 2.7.1.11). Catalysed by 6-phosphofructokinase 1: pfkA.
- D-Tagatose 6-phosphate <=> D-Tagatose 1,6-bisphosphate. ITP + D-Tagatose 6-phosphate <=> IDP + D-Tagatose 1,6-bisphosphate (R03239, EC 2.7.1.11). Catalysed by 6-phosphofructokinase 1: pfkA.
- N-Carbamoylputrescine <=> Putrescine. N-Carbamoylputrescine + H2O <=> Putrescine + CO2 + Ammonia (R01152, EC 3.5.1.53). Catalysed by N-carbamoylputrescine amidase: aguB (C0638_21475).
- 4-Aminobutyraldehyde <=> 4-Aminobutanoate. 4-Aminobutyraldehyde + NADP+ + H2O <=> 4-Aminobutanoate + NADPH + H+ (R01986, EC 1.2.1.3). Catalysed by aldehyde dehydrogenase (NAD+): C0638_07355.
- 4-Aminobutyraldehyde <=> 4-Aminobutanoate. 4-Aminobutyraldehyde + NAD+ + H2O <=> 4-Aminobutanoate + NADH + H+ (R02549, EC 1.2.1.3). Catalysed by aldehyde dehydrogenase (NAD+): C0638_07355.
- N1-[(S)-3-amino-3-carboxypropyl]agmatine <=> N1-(3-Aminopropyl)agmatine. N1-[(S)-3-amino-3-carboxypropyl]agmatine <=> N1-(3-Aminopropyl)agmatine + CO2 (R13284, EC 4.1.1.127). Catalysed by carboxyaminopropylagmatine decarboxylase: nspC (C0638_24480).
- D-Galactose <=> D-Tagatose (R13545, EC 5.3.1.4). Catalysed by L-arabinose isomerase: C0638_08105.
- Arabinan <=> L-Arabinose. Arabinan + H2O <=> Arabinan + L-Arabinose (R01762, EC 3.2.1.55). Catalysed by alpha-L-arabinofuranosidase: C0638_17760.
- Raffinose <=> Sucrose. Raffinose + H2O <=> D-Galactose + Sucrose (R01103, EC 3.2.1.22). Catalysed by alpha-galactosidase: C0638_20230, C0638_21040.
- Raffinose <=> Melibiose. Raffinose + H2O <=> Melibiose + D-Fructose (R02410, EC 3.2.1.26). Catalysed by beta-fructofuranosidase: C0638_11485, C0638_20655.
- Melibiose <=> D-Glucose. Melibiose + H2O <=> D-Galactose + D-Glucose (R01101, EC 3.2.1.22). Catalysed by alpha-galactosidase: C0638_20230, C0638_21040.
- Stachyose <=> D-Gal alpha 1->6D-Gal alpha 1->6D-Glucose. Stachyose + H2O <=> D-Gal alpha 1->6D-Gal alpha 1->6D-Glucose + D-Fructose (R03635, EC 3.2.1.26). Catalysed by beta-fructofuranosidase: C0638_11485, C0638_20655.
- D-Gal alpha 1->6D-Gal alpha 1->6D-Glucose <=> D-Galactose. D-Gal alpha 1->6D-Gal alpha 1->6D-Glucose + H2O <=> D-Galactose + Melibiose (R05549, EC 3.2.1.22). Catalysed by alpha-galactosidase: C0638_20230, C0638_21040.
- Raffinose <=> Stachyose. Stachyose + H2O <=> Raffinose + D-Galactose (R03634, EC 3.2.1.22). Catalysed by alpha-galactosidase: C0638_20230, C0638_21040.
- sn-Glycerol 3-phosphate <=> Glycerol. ATP + Glycerol <=> ADP + sn-Glycerol 3-phosphate (R00847, EC 2.7.1.30). Catalysed by glycerol kinase: glpK (C0638_12690), glpK (C0638_13915).
- sn-Glycerol 3-phosphate <=> 1-Acyl-sn-glycerol 3-phosphate. Acyl phosphate + sn-Glycerol 3-phosphate <=> 1-Acyl-sn-glycerol 3-phosphate + Orthophosphate (R12241, EC 2.3.1.275). Catalysed by acyl phosphate:glycerol-3-phosphate acyltransferase: plsY (C0638_18355).
- 1,2-Diacyl-sn-glycerol <=> 3-D-Glucosyl-1,2-diacylglycerol. UDP-glucose + 1,2-Diacyl-sn-glycerol <=> UDP + 3-D-Glucosyl-1,2-diacylglycerol (R02689, EC 2.4.1.315). Catalysed by processive 1,2-diacylglycerol beta-glucosyltransferase: C0638_11440.
- 3-D-Glucosyl-1,2-diacylglycerol <=> Diglucosyldiacylglycerol. 3-D-Glucosyl-1,2-diacylglycerol + UDP-glucose <=> Diglucosyldiacylglycerol + UDP (R04377, EC 2.4.1.315). Catalysed by processive 1,2-diacylglycerol beta-glucosyltransferase: C0638_11440.
- N-Acetyl-D-glucosamine 6-phosphate <=> D-Glucosamine 6-phosphate. N-Acetyl-D-glucosamine 6-phosphate + H2O <=> D-Glucosamine 6-phosphate + Acetate (R02059, EC 3.5.1.25). Catalysed by N-acetylglucosamine-6-phosphate deacetylase: nagA (C0638_13490).
- Lactosylceramide <=> Globotriaosylceramide. H2O + Globotriaosylceramide <=> D-Galactose + Lactosylceramide (R05961, EC 3.2.1.22). Catalysed by alpha-galactosidase: C0638_20230, C0638_21040.
- Pectate <=> 4-(4-Deoxy-alpha-D-gluc-4-enuronosyl)-D-galacturonate. Pectate <=> 4-(4-Deoxy-alpha-D-gluc-4-enuronosyl)-D-galacturonate + Pectate (R02361, EC 4.2.2.2). Catalysed by pectate lyase: C0638_14950.
- CDP-diacylglycerol <=> Phosphatidylglycerophosphate. CDP-diacylglycerol + sn-Glycerol 3-phosphate <=> CMP + Phosphatidylglycerophosphate (R01801, EC 2.7.8.5). Catalysed by CDP-diacylglycerol---glycerol-3-phosphate 3-phosphatidyltransferase: pgsA (C0638_22905).
- Cardiolipin <=> Phosphatidylglycerol. 2 Phosphatidylglycerol <=> Cardiolipin + Glycerol (R07390, EC 2.7.8.-). Catalysed by cardiolipin synthase A/B: cls (C0638_01835), cls (C0638_09925).
- Glutathione disulfide <=> Glutathione. Hydrogen peroxide + 2 Glutathione <=> Glutathione disulfide + 2 H2O (R00274, EC 1.11.1.9). Catalysed by glutathione peroxidase: C0638_09835.
- D-Ribose <=> D-Ribose 5-phosphate. ATP + D-Ribose <=> ADP + D-Ribose 5-phosphate (R01051, EC 2.7.1.15). Catalysed by ribokinase: rbsK (C0638_19840).
- ADP-ribose <=> D-Ribose 5-phosphate. ADP-ribose + H2O <=> AMP + D-Ribose 5-phosphate (R01054, EC 3.6.1.13, 3.6.1.-). Catalysed by ADP-ribose diphosphatase: C0638_18115.
- D-Xylose <=> D-Xylulose (R01432, EC 5.3.1.5). Catalysed by xylose isomerase: xylA.
- Imidazole-4-acetaldehyde <=> Imidazole-4-acetate. Imidazole-4-acetaldehyde + NAD+ + H2O <=> Imidazole-4-acetate + NADH + H+ (R04065, EC 1.2.1.3). Catalysed by aldehyde dehydrogenase (NAD+): C0638_07355.
- Nicotinamide-beta-riboside <=> Nicotinamide. Nicotinamide-beta-riboside + Orthophosphate <=> Nicotinamide + alpha-D-Ribose 1-phosphate (R02294, EC 2.4.2.1). Catalysed by purine-nucleoside phosphorylase: deoD.
- Nicotinamide D-ribonucleotide <=> NAD+. ATP + Nicotinamide D-ribonucleotide <=> Diphosphate + NAD+ (R00137, EC 2.7.7.18). Catalysed by nicotinate-nucleotide adenylyltransferase: nadD.
- L-Rhamnose <=> L-Rhamnulose (R02437, EC 5.3.1.14). Catalysed by L-rhamnose isomerase: rhaA (C0638_08555); L-rhamnose isomerase / sugar isomerase: rhaI (C0638_21810).
- L-Rhamnulose <=> L-Rhamnulose 1-phosphate. ATP + L-Rhamnulose <=> ADP + L-Rhamnulose 1-phosphate (R03014, EC 2.7.1.5). Catalysed by rhamnulokinase: rhaB.
- L-Rhamnulose 1-phosphate <=> Glycerone phosphate. L-Rhamnulose 1-phosphate <=> Glycerone phosphate + (S)-Lactaldehyde (R02263, EC 4.1.2.19). Catalysed by rhamnulose-1-phosphate aldolase: rhaD.
- Deoxyuridine <=> Uracil. Deoxyuridine + Orthophosphate <=> Uracil + 2-Deoxy-D-ribose 1-phosphate (R02484, EC 2.4.2.2, 2.4.2.1). Catalysed by pyrimidine-nucleoside phosphorylase: deoA; purine-nucleoside phosphorylase: deoD.
- Mannitol <=> D-Mannitol 1-phosphate. Protein N(pi)-phospho-L-histidine + Mannitol <=> Protein histidine + D-Mannitol 1-phosphate (R02704, EC 2.7.1.197). Catalysed by mannitol PTS system EIIA component: C0638_14635; mannitol PTS system EIICBA or EIICB component: C0638_14625.
- 2-Deoxy-D-ribose 1-phosphate <=> 2-Deoxy-D-ribose 5-phosphate (R02749, EC 5.4.2.7). Catalysed by phosphopentomutase: deoB.
- 2-Deoxy-D-ribose 5-phosphate <=> D-Glyceraldehyde 3-phosphate. 2-Deoxy-D-ribose 5-phosphate <=> D-Glyceraldehyde 3-phosphate + Acetaldehyde (R01066, EC 4.1.2.4). Catalysed by deoxyribose-phosphate aldolase: deoC (C0638_11655).
- 2-Deoxy-D-ribose 5-phosphate <=> Deoxyribose. 2-Deoxy-D-ribose 5-phosphate + ADP <=> Deoxyribose + ATP (R02750, EC 2.7.1.15). Catalysed by ribokinase: rbsK.
- 3-Oxoacyl-[acyl-carrier protein] <=> (3R)-3-Hydroxyacyl-[acyl-carrier protein]. (3R)-3-Hydroxyacyl-[acyl-carrier protein] + NADP+ <=> 3-Oxoacyl-[acyl-carrier protein] + NADPH + H+ (R02767, EC 1.1.1.100). Catalysed by 3-oxoacyl-[acyl-carrier protein] reductase: C0638_08475, C0638_19825.
- UDP-N-acetylmuramoyl-L-alanyl-gamma-D-glutamyl-L-lysine <=> UDPMurNAc(oyl-L-Ala-D-gamma-Glu-L-Lys-D-Ala-D-Ala). ATP + UDP-N-acetylmuramoyl-L-alanyl-gamma-D-glutamyl-L-lysine + D-Alanyl-D-alanine <=> ADP + Orthophosphate + UDPMurNAc(oyl-L-Ala-D-gamma-Glu-L-Lys-D-Ala-D-Ala) (R04573, EC 6.3.2.10). Catalysed by UDP-N-acetylmuramoyl-tripeptide--D-alanyl-D-alanine ligase: C0638_16755.
- 4-Trimethylammoniobutanal <=> 4-Trimethylammoniobutanoate. 4-Trimethylammoniobutanal + NAD+ + H2O <=> 4-Trimethylammoniobutanoate + NADH + H+ (R03283, EC 1.2.1.3). Catalysed by aldehyde dehydrogenase (NAD+): C0638_07355.
- alpha-D-Galactosyl-(1->4)-beta-D-galactosyl-(1->4)-beta-D-glucosyl-(1<->1)-ceramide <=> Lactosylceramide. alpha-D-Galactosyl-(1->4)-beta-D-galactosyl-(1->4)-beta-D-glucosyl-(1<->1)-ceramide + H2O <=> D-Galactose + Lactosylceramide (R03618, EC 3.2.1.22). Catalysed by alpha-galactosidase: C0638_20230, C0638_21040.
- 5-Hydroxyindoleacetaldehyde <=> 5-Hydroxyindoleacetate. 5-Hydroxyindoleacetaldehyde + NAD+ + H2O <=> 5-Hydroxyindoleacetate + H+ + NADH (R04903, EC 1.2.1.3). Catalysed by aldehyde dehydrogenase (NAD+): C0638_07355.
- Selenohomocysteine <=> L-Selenomethionine. Selenohomocysteine + 5-Methyltetrahydropteroyltri-L-glutamate <=> L-Selenomethionine + Tetrahydropteroyltri-L-glutamate (R09365, EC 2.1.1.13, 2.1.1.14). Catalysed by 5-methyltetrahydrofolate--homocysteine methyltransferase: metH; 5-methyltetrahydropteroyltriglutamate--homocysteine methyltransferase: metE.
- trans-3-Chloroacrylic acid <=> trans-3-Chloroallyl aldehyde. trans-3-Chloroallyl aldehyde + H2O <=> trans-3-Chloroacrylic acid + 2 H+ (R05237, EC 1.2.1.3). Catalysed by aldehyde dehydrogenase (NAD+): C0638_07355.
- cis-3-Chloroacrylic acid <=> cis-3-Chloroallyl aldehyde. cis-3-Chloroallyl aldehyde + H2O <=> cis-3-Chloroacrylic acid + 2 H+ (R05238, EC 1.2.1.3). Catalysed by aldehyde dehydrogenase (NAD+): C0638_07355.
- Chloroacetic acid <=> Chloroacetaldehyde. Chloroacetaldehyde + NAD+ + H2O <=> Chloroacetic acid + NADH + H+ (R05286, EC 1.2.1.3). Catalysed by aldehyde dehydrogenase (NAD+): C0638_07355.
- Linamarin <=> Acetone cyanohydrin. Linamarin + H2O <=> Acetone cyanohydrin + beta-D-Glucose (R10040, EC 3.2.1.21). Catalysed by beta-glucosidase: C0638_06145.
- (S)-2-Aminobutanoate <=> 2-Oxobutanoate. (S)-2-Aminobutanoate + 2-Oxoglutarate <=> 2-Oxobutanoate + L-Glutamate (R10991, EC 2.6.1.42). Catalysed by branched-chain amino acid aminotransferase: ilvE.
- Isomaltose <=> D-Glucose. Isomaltose + H2O <=> alpha-D-Glucose + D-Glucose (R01718, EC 3.2.1.10). Catalysed by oligo-1,6-glucosidase: C0638_05545.
- Acyl-[acyl-carrier protein] <=> Acyl phosphate. Acyl-[acyl-carrier protein] + Orthophosphate <=> Acyl phosphate + Acyl-carrier protein (R12240, EC 2.3.1.274). Catalysed by phosphate acyltransferase: C0638_23490.
- Daidzin <=> Daidzein. Daidzin + H2O <=> Daidzein + beta-D-Glucose (R13051, EC 3.2.1.21). Catalysed by beta-glucosidase: C0638_06145.
- Acyl-[acyl-carrier protein] + Malonyl-[acyl-carrier protein] <=> 3-Oxoacyl-[acyl-carrier protein] + CO2 + Acyl-carrier protein (R02768, EC 2.3.1.179). Catalysed by 3-oxoacyl-[acyl-carrier-protein] synthase II: fabF.

## Other genes on the map
- atpB (C0638_10045): F-type H+-transporting ATPase subunit a [K02108]
- atpF (C0638_10055): F-type H+-transporting ATPase subunit b [K02109]
- C0638_10050: F0F1 ATP synthase subunit C [K02110]
- atpD (C0638_10075): F-type H+/Na+-transporting ATPase subunit beta [K02112; EC 7.1.2.2, 7.2.2.1]
- cyoC (C0638_11960): cytochrome o ubiquinol oxidase subunit III [K02299]
- cyoD (C0638_11965): cytochrome o ubiquinol oxidase subunit IV [K02300]
- nagB (C0638_13495): glucosamine-6-phosphate deaminase [K02564; EC 3.5.99.6]
- C0638_17445: carboxypeptidase [K03693]

## Modules complete in this genome
- Valine/isoleucine biosynthesis, pyruvate => valine / 2-oxobutanoate => isoleucine (M00019)
- Cysteine biosynthesis, serine => cysteine (M00021)
- Shikimate pathway, phosphoenolpyruvate + erythrose-4P => chorismate (M00022)
- Riboflavin biosynthesis, plants and bacteria, GTP => riboflavin/FMN/FAD (M00125)
- Histidine biosynthesis, PRPP => histidine (M00026)
- Ornithine biosynthesis, glutamate => ornithine (M00028)
- De novo purine biosynthesis, PRPP + glutamine => IMP (M00048)
- Adenine ribonucleotide biosynthesis, IMP => ADP,ATP (M00049)
- Methionine salvage pathway (M00034)
- beta-Oxidation, acyl-CoA synthesis (M00086)
- Formaldehyde assimilation, ribulose monophosphate pathway (M00345)
- Citrate cycle, first carbon oxidation, oxaloacetate => 2-oxoglutarate (M00010)
- Citrate cycle, second carbon oxidation, 2-oxoglutarate => oxaloacetate (M00011)
- Glycolysis, core module involving three-carbon compounds (M00002)
- Glycolysis (Embden-Meyerhof pathway), glucose => pyruvate (M00001)
- Pantothenate biosynthesis, valine/L-aspartate => pantothenate (M00119)
- Lysine biosynthesis, acetyl-DAP pathway, aspartate => lysine (M00525)
- Pentose phosphate pathway, non-oxidative phase, fructose-6P => ribose-5P (M00007)
- Proline biosynthesis, glutamate => proline (M00015)
- Heme biosynthesis, plants and bacteria, glutamate => heme (M00121)
- Cobalamin biosynthesis, cobyrinate a,c-diamide => cobalamin (M00122)
- C5 isoprenoid biosynthesis, non-mevalonate pathway (M00096)
- UDP-Glc biosynthesis, Glc => UDP-Glc (M00549)
- Galactose degradation, Leloir pathway, galactose => alpha-D-glucose-1P (M00632)
- Assimilatory nitrate reduction, nitrate => ammonia (M00531)
- UDP-Gal biosynthesis, Gal => UDP-Gal (M00554)
- Isoleucine biosynthesis, threonine => 2-oxobutanoate => isoleucine (M00570)
- F-type ATPase, prokaryotes and chloroplasts (M00157)
- Pentose phosphate pathway, archaea, fructose-6P => ribose-5P (M00580)
- Leucine biosynthesis, 2-oxoisovalerate => 2-oxoisocaproate (M00432)
- Fatty acid biosynthesis, elongation (M00083)
- Phosphatidylethanolamine (PE) biosynthesis, PA => PS => PE (M00093)
- dTDP-L-Rha biosynthesis, Glc-1P => dTDP-L-Rha (M00793)
- Glycogen biosynthesis, glucose-1P => glycogen/starch (M00854)
- Lipoic acid biosynthesis, plants and bacteria, octanoyl-ACP => dihydrolipoyl-E2/H (M00881)
- UDP-GlcNAc biosynthesis, prokaryotes, Fru-6P => UDP-GlcNAc (M00909)
- Thiamine salvage pathway, HMP/HET => TMP (M00899)
- UDP-MurNAc biosynthesis, Fru-6P => UDP-MurNAc (M00995)
- PreQ1 biosynthesis, GTP => 7-Aminomethyl-7-deazaguanine (M00988)
